Organism: Mus musculus
Category: Metabolic
Propagated by homology from PW034401

Description:
A triglyceride (TG, triacylglycerol, TAG, or triacylglyceride) is an ester derived from glycerol and three fatty acids. Triglycerides are the main constituents of body fat in humans and other animals, as well as vegetable fat. They are also present in the blood to enable the bidirectional transference of adipose fat and blood glucose from the liver, and are a major component of human skin oils (Wikipedia). De novo biosynthesis of triglycerides is also known as the phosphatidic acid pathway, and it is mainly associated with the liver and adipose tissue. All membrane-localized enzymes are coloured dark green in the image. First, dihydroxyacetone phosphate (or glycerone phosphate) from glycolysis is used by the cytosolic enzyme glycerol-3-phosphate dehydrogenase [NAD(+)] to synthesize sn-glycerol 3-phosphate. Second, the mitochondrial outer membrane enzyme glycerol-3-phosphate acyltransferase esterifies an acyl-group to the sn-1 position of sn-glycerol 3-phosphate to form 1-acyl-sn-glycerol 3-phosphate (lysophosphatidic acid or LPA). The next three steps are localized to the endoplasmic reticulum membrane. The enzyme 1-acyl-sn-glycerol-3-phosphate acyltransferase converts LPA into phosphatidic acid (1,2-diacyl-sn-glycerol 3-phosphate) by esterifying an acyl-group to the sn-2 position of the glycerol backbone. Next, magnesium-dependent phosphatidate phosphatase catalyzes the conversion of phosphatidic acid into diacylglycerol. Last, the enzyme diacylglycerol O-acyltransferase synthesizes triacylglycerol from diacylglycerol and a fatty acyl-CoA.

Proteins:
Diacylglycerol O-acyltransferase 1 (Dgat1, Q9Z2A7); Glycerol-3-phosphate acyltransferase 1, mitochondrial (Gpam, Q61586); Phosphatidate phosphatase LPIN1 (Lpin1, Q91ZP3); 1-acyl-sn-glycerol-3-phosphate acyltransferase beta (Agpat2, Q8K3K7); Glycerol-3-phosphate dehydrogenase [NAD(+)], cytoplasmic (Gpd1, P13707)

Metabolites:
Anteisopentacosanoyl-CoA; Coenzyme A; DG(19:0/a-25:0/0:0); Dihydroxyacetone phosphate; Glycerol 3-phosphate; Hydrogen Ion; Isooctadecanoyl-CoA; LPA(19:0/0:0); NAD; NADH; Nonadecanoyl-CoA; PA(19:0/a-25:0); Phosphate; TG(19:0/a-25:0/i-18:0); Water

Reactions and transport:
1. NADH + Dihydroxyacetone phosphate + Hydrogen Ion => NAD + Glycerol 3-phosphate; catalysed by Glycerol-3-phosphate dehydrogenase [NAD(+)], cytoplasmic (Gpd1)
2. Nonadecanoyl-CoA + Glycerol 3-phosphate => Coenzyme A + LPA(19:0/0:0); catalysed by Glycerol-3-phosphate acyltransferase 1, mitochondrial (Gpam)
3. Transport: LPA(19:0/0:0) [Mitochondrial Outer Membrane] => LPA(19:0/0:0) [Endoplasmic Reticulum Membrane]
4. Anteisopentacosanoyl-CoA + LPA(19:0/0:0) => Coenzyme A + PA(19:0/a-25:0); catalysed by 1-acyl-sn-glycerol-3-phosphate acyltransferase beta (Agpat2)
5. Water + PA(19:0/a-25:0) => DG(19:0/a-25:0/0:0) + Phosphate; catalysed by Phosphatidate phosphatase LPIN1 (Lpin1)
6. DG(19:0/a-25:0/0:0) + Isooctadecanoyl-CoA => Coenzyme A + TG(19:0/a-25:0/i-18:0); catalysed by Diacylglycerol O-acyltransferase 1 (Dgat1)

Linked pathways:
Glycolysis via Dihydroxyacetone phosphate

References:
PMID 8944226

Pathway: De Novo Triacylglycerol Biosynthesis TG(19:0/a-25:0/i-18:0) (SMP0101702, PW102742)